De Novo Triacylglycerol Biosynthesis TG(18:2(9Z,12Z)/18:3(9Z,12Z,15Z)/22:5(7Z,10Z,13Z,16Z,19Z)) (SMP0024362, PW025237)

Organism: Homo sapiens
Category: Metabolic

Description:
A triglyceride (TG, triacylglycerol, TAG, or triacylglyceride) is an ester derived from glycerol and three fatty acids. Triglycerides are the main constituents of body fat in humans and other animals, as well as vegetable fat. They are also present in the blood to enable the bidirectional transference of adipose fat and blood glucose from the liver, and are a major component of human skin oils. (Wikipedia) De novo biosynthesis of triglycerides is also known as the phosphatidic acid pathway, and it is mainly associated with the liver and adipose tissue. All membrane-localized enzymes are coloured dark green in the image. First, dihydroxyacetone phosphate (or glycerone phosphate) from glycolysis is used by the cytosolic enzyme glycerol-3-phosphate dehydrogenase [NAD(+)] to synthesize sn-glycerol 3-phosphate. Second, the mitochondrial outer membrane enzyme glycerol-3-phosphate acyltransferase esterifies an acyl-group to the sn-1 position of sn-glycerol 3-phosphate to form 1-acyl-sn-glycerol 3-phosphate (lysophosphatidic acid or LPA). The next three steps are localized to the endoplasmic reticulum membrane. The enzyme 1-acyl-sn-glycerol-3-phosphate acyltransferase converts LPA into phosphatidic acid (1,2-diacyl-sn-glycerol 3-phosphate) by esterifying an acyl-group to the sn-2 position of the glycerol backbone. Next, magnesium-dependent phosphatidate phosphatase catalyzes the conversion of phosphatidic acid into diacylglycerol. Last, the enzyme diacylglycerol O-acyltransferase synthesizes triacylglycerol from diacylglycerol and a fatty acyl-CoA.

Reactions and transport:
1. NADH + Dihydroxyacetone phosphate + Hydrogen Ion => NAD + Glycerol 3-phosphate; catalyst: Glycerol-3-phosphate dehydrogenase [NAD(+)], cytoplasmic (GPD1)
2. Linoleoyl-CoA + Glycerol 3-phosphate => Coenzyme A + LPA(18:2(9Z,12Z)/0:0); catalyst: Glycerol-3-phosphate acyltransferase 1, mitochondrial (GPAM)
3. alpha-Linolenoyl-CoA + LPA(18:2(9Z,12Z)/0:0) => Coenzyme A + PA(18:2(9Z,12Z)/18:3(9Z,12Z,15Z)); catalyst: 1-acyl-sn-glycerol-3-phosphate acyltransferase alpha (AGPAT1)
4. PA(18:2(9Z,12Z)/18:3(9Z,12Z,15Z)) + Water => DG(18:2(9Z,12Z)/18:3(9Z,12Z,15Z)/0:0) + Phosphate; catalyst: Phosphatidate phosphatase LPIN1 (LPIN1)
5. Clupanodonoyl-CoA + DG(18:2(9Z,12Z)/18:3(9Z,12Z,15Z)/0:0) => Coenzyme A + TG(18:2(9Z,12Z)/18:3(9Z,12Z,15Z)/22:5(7Z,10Z,13Z,16Z,19Z)); catalyst: Diacylglycerol O-acyltransferase 1 (DGAT1)

Linked pathways:
Glycolysis via Dihydroxyacetone phosphate

Proteins:
Glycerol-3-phosphate acyltransferase 1, mitochondrial (GPAM, Q9HCL2); Glycerol-3-phosphate dehydrogenase [NAD(+)], cytoplasmic (GPD1, P21695); 1-acyl-sn-glycerol-3-phosphate acyltransferase alpha (AGPAT1, Q99943); Diacylglycerol O-acyltransferase 1 (DGAT1, O75907); Phosphatidate phosphatase LPIN1 (LPIN1, Q14693)

Metabolites:
Clupanodonoyl-CoA; Coenzyme A; DG(18:2(9Z,12Z)/18:3(9Z,12Z,15Z)/0:0); Dihydroxyacetone phosphate; Glycerol 3-phosphate; Hydrogen Ion; LPA(18:2(9Z,12Z)/0:0); Linoleoyl-CoA; NAD; NADH; PA(18:2(9Z,12Z)/18:3(9Z,12Z,15Z)); Phosphate; TG(18:2(9Z,12Z)/18:3(9Z,12Z,15Z)/22:5(7Z,10Z,13Z,16Z,19Z)); Water; alpha-Linolenoyl-CoA

References:
PMID 18238778, PMID 21873652, PMID 16214399, PMID 8944226, PMID 24549054, PMID 7772607, PMID 14702039, PMID 17974005